One subsystem of akk_GCF_000020225.1 (Zhangjyfree/fast-mic-manuscript), a genome-scale metabolic model of an organism or community that the file does not name: 20 reactions and 8 genes.

- Succinyl-CoA + L-Homoserine -> CoA + O-Succinyl-L-homoserine in the cytosol. Succinyl-CoA:L-homoserine O-succinyltransferase (EC 2.3.1.46), encoded by NC_010655_1_1542. KEGG R01777; MetaNetX MNXR100741.
- H+ + Succinate + Cystathionine <-> L-Cysteine + O-Succinyl-L-homoserine in the cytosol. O-Succinyl-L-homoserine succinate-lyase (adding cysteine) (EC 2.5.1.48), encoded by NC_010655_1_2020 or NC_010655_1_795. KEGG R02508; MetaNetX MNXR107552.
- H2O + L-Cysteine -> H+ + Pyruvate + NH3 + H2S in the cytosol. L-Cysteine hydrogen-sulfide-lyase (deaminating; pyruvate-forming) (EC 4.4.1.13), encoded by NC_010655_1_1303 or NC_010655_1_1807 or NC_010655_1_2003 or NC_010655_1_2020 or NC_010655_1_2112 or NC_010655_1_795. KEGG R00782; MetaNetX MNXR96994.
- H2O + L-Cystine <-> Pyruvate + NH3 + Thiocysteine in the cytosol. L-Cystine L-Cysteine-lyase (deaminating) (EC 4.4.1.13), encoded by NC_010655_1_1303 or NC_010655_1_1807 or NC_010655_1_2003 or NC_010655_1_2020 or NC_010655_1_2112 or NC_010655_1_795. KEGG R02408; MetaNetX MNXR96943.
- H2S + O-Succinyl-L-homoserine <-> Homocysteine + Succinate in the cytosol. O4-succinyl-L-homoserine:hydrogen sulfide S-(3-amino-3-carboxypropyl)transferase (EC 2.5.1.48), encoded by NC_010655_1_2020 or NC_010655_1_795. KEGG R01288; MetaNetX MNXR104382.
- Selenocysteine + O-Succinylhomoserine <-> H+ + Succinate + Selenocystathionine in the cytosol. O4-succinyl-L-homoserine:L-selenocysteine Se-(3-amino-3-carboxypropyl)transferase (EC 2.5.1.48), encoded by NC_010655_1_2020 or NC_010655_1_795.
- L-Cysteine + O-Succinyl-L-homoserine <-> H+ + Succinate + (2R)-2-azaniumyl-4-{[(2R)-2-azaniumyl-2-carboxylatoethyl]sulfanyl}butanoate in the cytosol. O-Succinyl-L-homoserine succinate-lyase (adding cysteine) (EC 2.5.1.48), encoded by NC_010655_1_2020 or NC_010655_1_795.
- H2O + (2R)-2-azaniumyl-4-{[(2R)-2-azaniumyl-2-carboxylatoethyl]sulfanyl}butanoate -> Pyruvate + NH3 + Homocysteine in the cytosol. L-cystathionine L-homocysteine-lyase (deaminating; pyruvate-forming) (EC 4.4.1.13), encoded by NC_010655_1_1807 or NC_010655_1_2020 or NC_010655_1_2112 or NC_010655_1_795.
- Homocysteine + 5-Methyltetrahydrofolate -> L-Methionine + Tetrahydrofolate in the cytosol. 5-Methyltetrahydrofolate:L-homocysteine S-methyltransferase (EC 2.1.1.13), encoded by NC_010655_1_1971. KEGG R00946; MetaNetX MNXR101481.
- Homocysteine + 5-Methyltetrahydropteroyltri-L-glutamate -> L-Methionine + Tetrahydropteroyltri-L-glutamate in the cytosol. 5-Methyltetrahydropteroyltri-L-glutamate:L-homocysteine S-methyltransferase (EC 2.1.1.14), no gene assigned. KEGG R04405; MetaNetX MNXR101555.
- 5-Methyltetrahydropteroyltri-L-glutamate + Selenohomocysteine <-> Tetrahydropteroyltri-L-glutamate + Selenomethionine in the cytosol. 5-methyltetrahydropteroyltri-L-glutamate:L-selenohomocysteine Se-methyltransferase (EC 2.1.1.13), encoded by NC_010655_1_1971.
- H2O + Selenocystathionine -> Pyruvate + NH3 + Selenohomocysteine in the cytosol. Selenocystathionine L-homocysteine-lyase (deaminating) (EC 4.4.1.13), encoded by NC_010655_1_1807 or NC_010655_1_2020 or NC_010655_1_2112 or NC_010655_1_795. KEGG R04941; MetaNetX MNXR104316.
- Selenocysteine + O-Acetylhomoserine <-> H+ + Acetate + Selenocystathionine in the cytosol. O-Acetylhomoserine succinate-lyase (adding cysteine) (EC 2.5.1.48), encoded by NC_010655_1_2020 or NC_010655_1_795.
- O-Acetyl-L-homoserine + L-Cysteine <-> H+ + Acetate + Cystathionine in the cytosol. O-Acetyl-L-homoserine succinate-lyase (adding cysteine) (EC 2.5.1.48), encoded by NC_010655_1_2020 or NC_010655_1_795.
- H2O + Cystathionine -> Pyruvate + NH3 + Homocysteine in the cytosol. Cystathionine L-homocysteine-lyase (deaminating) (EC 4.4.1.13), encoded by NC_010655_1_1807 or NC_010655_1_2020 or NC_010655_1_2112 or NC_010655_1_795.
- Selenocysteine + O-Phosphorylhomoserine <-> Phosphate + H+ + Selenocystathionine in the cytosol. O-phosphorylhomoserine:selenocysteine Se-(3-amino-3-carboxypropyl)transferase (EC 2.5.1.48), encoded by NC_010655_1_2020 or NC_010655_1_795. KEGG R04944; MetaNetX MNXR109239.
- MTTL + O-Succinyl-L-homoserine -> H+ + L-Methionine + Succinate in the cytosol. O-succinylhomoserine lyase (methanethiol) (EC 2.5.1.48), encoded by NC_010655_1_2020 or NC_010655_1_795.
- H2O + H+ + S-Alkyl-L-cysteine -> Pyruvate + NH3 + Alkyl thiol in the cytosol. S-Alkyl-L-cysteine alkylthiol-lyase (deaminating) (EC 4.4.1.13), encoded by NC_010655_1_1807 or NC_010655_1_2020 or NC_010655_1_2112 or NC_010655_1_795. KEGG R02953; MetaNetX MNXR107849.
- H2O + H+ + S-Aryl-L-cysteine -> Pyruvate + NH3 + RSH in the cytosol. RS-CH2-CH(NH3+)COO- thiol-lyase (deaminating) (EC 4.4.1.13), encoded by NC_010655_1_1807 or NC_010655_1_2020 or NC_010655_1_2112 or NC_010655_1_795. KEGG R03528; MetaNetX MNXR108231.
- Selenocysteine + O-Phospho-L-homoserine -> Phosphate + Selenocystathionine in the cytosol. O-phosphorylhomoserine:selenocysteine Se-(3-amino-3-carboxypropyl)transferase (EC 2.5.1.48), encoded by NC_010655_1_2020 or NC_010655_1_795.

Subsystem: L-methionine biosynthesis I